1950664.0 (lanl/friendlyNets): Cysteine and methionine metabolism
Organism: Bacteroidales bacterium UBA5918
10 reactions and 12 genes.
The model file names no subsystems; reactions are grouped by the subsystem or pathway that their identifiers have in BiGG, VMH, KEGG or MetaCyc, so a group may be only a fragment of its pathway.

reaction | equation | compartment | EC | gene rule | PMID
acetyl-CoA:L-serine O-acetyltransferase | Acetyl-CoA + L-Serine -> CoA + O-Acetyl-L-serine | cytosol | 2.3.1.30 | MDA3822927.1 | -
O3-acetyl-L-serine:hydrogen-sulfide 2-amino-2-carboxyethyltransferase | H2S + O-Acetyl-L-serine -> Acetate + L-Cysteine | cytosol | 2.5.1.47, 2.5.1.65 | MDA3822926.1 | -
L-Cysteine hydrogen-sulfide-lyase (deaminating; pyruvate-forming) | H2O + L-Cysteine -> NH3 + Pyruvate + H+ + H2S | cytosol | 4.1.99.1, 4.4.1.1, 4.4.1.28 | MDA3823041.1 | -
L-Cysteine:2-oxoglutarate aminotransferase | 2-Oxoglutarate + L-Cysteine <-> Mercaptopyruvate + L-Glutamate | cytosol | 2.6.1.1, 2.6.1.3 | MDA3822696.1 or MDA3823045.1 | -
S-methyl-5'-thioadenosine:phosphate S-methyl-5-thio-alpha-D-ribosyl-transferase | 5-Methylthioadenosine + Phosphate <-> methylthioribose-1-phosphate + Adenine | cytosol | 2.4.2.28 | MDA3821958.1 | -
S-Adenosyl-L-homocysteine hydrolase | S-Adenosyl-homocysteine + H2O <-> Homocysteine + Adenosine | cytosol | 3.3.1.1 | MDA3823393.1 | -
5-Methyltetrahydrofolate:L-homocysteine S-methyltransferase | Homocysteine + 5-Methyltetrahydrofolate <-> L-Methionine + Tetrahydrofolate | cytosol | 2.1.1.13 | MDA3821531.1 or MDA3821575.1 or MDA3823443.1 | -
L-methionine:oxidized-thioredoxin S-oxidoreductase | L-Methionine + H2O + trdox <-> L-Methionine S-oxide + trdrd | cytosol | 1.8.4.13, 1.8.4.14 | MDA3823161.1 | -
ATP:L-methionine S-adenosyltransferase | H2O + ATP + L-Methionine -> Phosphate + PPi + S-Adenosyl-L-methionine + H+ | cytosol | 2.5.1.6 | - | -
Succinyl-CoA:L-homoserine O-succinyltransferase | L-Homoserine + Succinyl-CoA -> O-Succinyl-L-homoserine + CoA | cytosol | 2.3.1.46 | MDA3824215.1 | -

Genes: MDA3822927.1, MDA3822926.1, MDA3821958.1, MDA3823041.1, MDA3822696.1, MDA3823045.1, MDA3823161.1, MDA3821531.1, MDA3821575.1, MDA3823443.1, MDA3823393.1, MDA3824215.1